Path2Models BMID000000142060: Zeatin biosynthesis
Organism: Streptococcus pyogenes Alab49
1 reaction and 1 gene.
The model assigns no subsystems; reactions are grouped by the KEGG pathway of their KEGG reaction, so a group may be only a fragment of its pathway. Arrows are two-way because the pipeline did not curate directions.

reaction | equation | compartment | EC | gene rule | PMID
MNXR59223_i: delta2-isopentenyl-diphosphate:tRNA isopentenyltransferase | Dimethylallyl diphosphate + polynucleotide <=> diphosphate(3-) + tRNA containing 6-isopentenyladenosine | intracellular | 2.5.1.75, 2.5.1.8 | SPYALAB49_000751 | -